One subsystem of Path2Models BMID000000141577, a genome-scale metabolic model of Bordetella bronchiseptica (strain ATCC BAA-588 / NCTC 13252 / RB50): 11 reactions and 7 genes.
The model assigns no subsystems; reactions are grouped by the KEGG pathway of their KEGG reaction, so a group may be only a fragment of its pathway. Arrows are two-way because the pipeline did not curate directions.

- H(+) + NADH(2-) + dioxygen + monofluorobenzene ⇌ 1-Fluorocyclohexadiene-cis,cis-1,2-diol + NAD(+) in the intracellular. R08104 (EC 1.14.12.-), encoded by BB4290. KEGG R08104.
- H(+) + NADH(2-) + dioxygen + monofluorobenzene ⇌ 4-Fluorocyclohexadiene-cis,cis-1,2-diol + NAD(+) in the intracellular. R08103 (EC 1.14.12.-), encoded by BB4290. KEGG R08103.
- H(+) + NADH(2-) + dioxygen + 3-fluorobenzoate ⇌ NAD(+) + 5-Fluorocyclohexadiene-cis,cis-1,2-diol-1-carboxylate in the intracellular. 3-fluorobenzoate,NADH:oxygen oxidoreductase (1,2-hydroxylating) (EC 1.14.12.10), encoded by BB4126. KEGG R08109.
- H(+) + NADH(2-) + dioxygen + 4-fluorobenzoate ⇌ NAD(+) + 4-Fluorocyclohexadiene-cis,cis-1,2-diol-1-carboxylate in the intracellular. 4-fluorobenzoate,NADH:oxygen oxidoreductase (1,2-hydroxylating) (EC 1.14.12.10), encoded by BB4126. KEGG R08110.
- H(+) + NADH(2-) + dioxygen + 2-fluorobenzoate ⇌ NAD(+) + 2-Fluorocyclohexadiene-cis,cis-1,2-diol-1-carboxylate in the intracellular. 2-fluorobenzoate,NADH:oxygen oxidoreductase (1,2-hydroxylating) (EC 1.14.12.10), encoded by BB4126. KEGG R08100.
- H(+) + NADH(2-) + dioxygen + 2-fluorobenzoate ⇌ NAD(+) + 6-Fluorocyclohexadiene-cis,cis-1,2-diol-1-carboxylate in the intracellular. 2-fluorobenzoate,NADH:oxygen oxidoreductase (1,2-hydroxylating) (EC 1.14.12.10), encoded by BB4126. KEGG R08101.
- H(+) + NADH(2-) + dioxygen + 3-fluorobenzoate ⇌ NAD(+) + 3-Fluorocyclohexadiene-cis,cis-1,2-diol-1-carboxylate in the intracellular. 3-fluorobenzoate,NADH:oxygen oxidoreductase (1,2-hydroxylating) (EC 1.14.12.10), encoded by BB4126. KEGG R08108.
- H2O + 4-Fluoromuconolactone ⇌ 2 H(+) + maleylacetate + fluoride in the intracellular. 4-fluoromuconolactone lactonohydrolase (EC 3.1.1.45), encoded by BB1332 or BB2702 or BB3237. KEGG R08121.
- H2O + 5-Fluoromuconolactone ⇌ 2 H(+) + maleylacetate + fluoride in the intracellular. 5-fluoromuconolactone lactonohydrolase (EC 3.1.1.45), encoded by BB1332 or BB2702 or BB3237. KEGG R08120.
- H(+) + Cl(-) + 4-hydroxybenzoyl-CoA(4-) ⇌ 4-chlorobenzoyl-CoA(4-) + H2O in the intracellular. 4-Chlorobenzoyl CoA chlorohydrolase (EC 3.8.1.7), encoded by MetaCyc_BB3949_MONOMER. KEGG R04101.
- diphosphate(3-) + 4-chlorobenzoyl-CoA(4-) + AMP ⇌ CoA + 4-chlorobenzoate + ATP in the intracellular. 4-chlorobenzoate:CoA ligase (EC 6.2.1.33), encoded by MetaCyc_BB4701_MONOMER. KEGG R03932.

Genes: BB4290, BB1332, BB2702, BB3237, BB4126, MetaCyc_BB3949_MONOMER, MetaCyc_BB4701_MONOMER

Subsystem: Fluorobenzoate degradation